AGORA2 Enterococcus faecalis ERV116: Pentose phosphate pathway
Organism: Enterococcus faecalis ERV116
26 reactions and 33 genes.

- 5-Dehydro-D-gluconate + H+ + NADPH <-> D-gluconate + NADP+ in the cytosol. 5-dehydro-D-gluconate reductase (EC 1.1.1.69), encoded by WP_002359838.1 or WP_002355302.1.
- ATP + D-gluconate -> 6-Phospho-D-gluconate + ADP + H+ in the cytosol. gluconokinase (EC 2.7.1.12), encoded by HMPREF1329_RS11980 or HMPREF1329_RS11980.
- 6-Phospho-D-gluconate -> 2-Dehydro-3-deoxy-D-gluconate 6-phosphate + H2O in the cytosol. 6-phosphogluconate dehydratase (EC 4.2.1.12), no gene assigned.
- 2-Dehydro-3-deoxy-D-gluconate 6-phosphate -> Glyceraldehyde 3-phosphate + Pyruvate in the cytosol. 2-dehydro-3-deoxy-phosphogluconate aldolase (EC 4.1.2.14), no gene assigned.
- 2-deoxy-D-ribose 5-phosphate(2-) <-> Acetaldehyde + Glyceraldehyde 3-phosphate in the cytosol. 2-Deoxy-D-ribose-5-phosphate acetaldehyde-lyase (EC 4.1.2.4), encoded by HMPREF1329_RS06550.
- alpha-D-Ribose 5-phosphate + D-xylulose 5-phosphate(2-) <-> Glyceraldehyde 3-phosphate + Sedoheptulose 7-phosphate in the cytosol. Transketolase (EC 2.2.1.1), encoded by 1134786.3.2132_42.peg.
- D-Erythrose 4-phosphate + D-xylulose 5-phosphate(2-) <-> D-Fructose 6-phosphate + Glyceraldehyde 3-phosphate in the cytosol. Transketolase (EC 2.2.1.1), encoded by 1134786.3.2132_42.peg.
- ATP + Sedoheptulose 7-phosphate -> ADP + H+ + Sedoheptulose 1,7-bisphosphate in the cytosol. ATPSedoheptulose 7-phosphate 1-phosphotransferase (EC 2.7.1.11), encoded by HMPREF1329_RS18865 or HMPREF1329_RS13575.
- Sedoheptulose 1,7-bisphosphate <-> Dihydroxyacetone phosphate + D-Erythrose 4-phosphate in the cytosol. Sedoheptulose 1,7-bisphosphate D-glyceraldehyde-3-phosphate-lyase (EC 4.1.2.13), encoded by HMPREF1329_RS16670.
- 6-Phospho-D-gluconate + NADP+ -> CO2 + NADPH + D-ribulose 5-phosphate(2-) in the cytosol. Phosphogluconate Dehydrogenase (EC 1.1.1.351, 1.1.1.44), encoded by 1134786.3.1712_18.peg or 1134786.3.2984_18.peg.
- D-ribulose 5-phosphate(2-) <-> D-xylulose 5-phosphate(2-) in the cytosol. Ribulose 5-Phosphate 3-Epimerase (EC 5.1.3.1), encoded by (WP_002354925.1 or HMPREF1329_RS12460) or (WP_002356893.1 or HMPREF1329_RS07845).
- alpha-D-Ribose 5-phosphate <-> D-ribulose 5-phosphate(2-) in the cytosol. Ribose-5-Phosphate Isomerase (EC 5.3.1.6), encoded by 1134786.3.574_39.peg.
- ATP + 2-deoxy-D-ribose -> 2-deoxy-D-ribose 5-phosphate(2-) + ADP + H+ in the cytosol. Deoxyribokinase (EC 2.7.1.15), encoded by HMPREF1329_RS10935 or WP_002355101.1.
- 2-Deoxy-D-ribose 1-phosphate <-> 2-deoxy-D-ribose 5-phosphate(2-) in the cytosol. 2-Deoxy-D-Ribose 1-Phosphate 1, 5-Phosphomutase Ec:5.4.2.7, encoded by WP_002356179.1 or HMPREF1329_RS06515.
- beta-D-glucose 6-phosphate + NADP+ <-> 6-phospho-D-glucono-1,5-lactone + H+ + NADPH in the cytosol. beta-D-Glucose-6-phosphateNADP+ 1-oxoreductase (EC 1.1.1.49), encoded by 1134786.3.2938_46.peg.
- 6-phospho-D-glucono-1,5-lactone + H2O -> 6-Phospho-D-gluconate + H+ in the cytosol. 6-Phosphogluconolactonase (EC 3.1.1.31), encoded by 1134786.3.2434_32.peg.
- D-Glucose 6-phosphate + NADP+ -> 6-phospho-D-glucono-1,5-lactone + H+ + NADPH in the cytosol. glucose 6-phosphate dehydrogenase, encoded by 1134786.3.2938_46.peg.
- D-glucose [extracellular space] + H2O [extracellular space] + Ubiquinone-8 [cytosol] -> D-gluconate [extracellular space] + H+ [extracellular space] + Ubiquinol-8 [cytosol]. Glucose dehydrogenase (ubiquinone-8 as acceptor), no gene assigned.
- beta D-glucose + NAD+ <-> Gluconolactone + H+ + NADH in the cytosol. beta-D-Glucose:NAD+ 1-oxoreductase (EC 1.1.1.47), encoded by 1134786.3.700_16.peg.
- beta D-glucose + NADP+ <-> Gluconolactone + H+ + NADPH in the cytosol. beta-D-Glucose:NADP+ 1-oxoreductase (EC 1.1.1.47), encoded by 1134786.3.700_16.peg.
- Sedoheptulose + ATP <-> Sedoheptulose 1-phosphate + ADP + H+ in the cytosol. ATP:Sedoheptulose 1-Phosphotransferase (EC 2.7.1.3), encoded by HMPREF1329_RS06580.
- alpha-D-Ribose 1-phosphate <-> alpha-D-Ribose 5-phosphate in the cytosol. Phosphopentomutase (EC 5.4.2.-, 5.4.2.2, 5.4.2.7), encoded by (HMPREF1329_RS06515 or WP_002356179.1) or (WP_002355844.1 or HMPREF1329_RS18410 or WP_002383215.1 or HMPREF1329_RS12275).
- ATP + alpha-D-Ribose 5-phosphate <-> AMP + H+ + 5-Phospho-alpha-D-ribose 1-diphosphate in the cytosol. Phosphoribosylpyrophosphate Synthetase (EC 2.7.6.1), encoded by HMPREF1329_RS07555 or WP_002381060.1 or HMPREF1329_RS12265.
- ATP + D-ribose -> ADP + H+ + alpha-D-Ribose 5-phosphate in the cytosol. Ribokinase (EC 2.7.1.15), encoded by HMPREF1329_RS10935 or WP_002355101.1.
- ATP + D-ribulose -> ADP + H+ + D-ribulose 5-phosphate(2-) in the cytosol. D-Ribulokinase (EC 2.7.1.47), encoded by HMPREF1329_RS03945 or WP_002382486.1.
- ATP + D-xylulose -> ADP + H+ + D-xylulose 5-phosphate(2-) in the cytosol. Xylulokinase (EC 2.7.1.17), encoded by HMPREF1329_RS09080.

Genes: WP_002359838.1, WP_002355302.1, HMPREF1329_RS10935, WP_002355101.1, HMPREF1329_RS06550, HMPREF1329_RS16670, 1134786.3.2938_46.peg, 1134786.3.1712_18.peg, 1134786.3.2984_18.peg, HMPREF1329_RS11980, 1134786.3.700_16.peg, HMPREF1329_RS06580, HMPREF1329_RS18865, HMPREF1329_RS13575, 1134786.3.2434_32.peg, HMPREF1329_RS06515, WP_002356179.1, WP_002355844.1, HMPREF1329_RS18410, WP_002383215.1, HMPREF1329_RS12275, HMPREF1329_RS07555, WP_002381060.1, HMPREF1329_RS12265, HMPREF1329_RS03945, WP_002382486.1, WP_002354925.1, HMPREF1329_RS12460, WP_002356893.1, HMPREF1329_RS07845, 1134786.3.574_39.peg, 1134786.3.2132_42.peg, HMPREF1329_RS09080